Glycerophospholipid metabolism in Burkholderia phymatum (strain DSM 17167 / STM815)
Subsystem of Path2Models BMID000000141710, a genome-scale metabolic model of Burkholderia phymatum (strain DSM 17167 / STM815). It holds 27 reactions and 53 genes.
The model assigns no subsystems; reactions are grouped by the KEGG pathway of their KEGG reaction, so a group may be only a fragment of its pathway. Arrows are two-way because the pipeline did not curate directions.

reaction | equation | compartment | EC | gene rule | PMID
MNXR58187_i: CDP-diacylglycerol:L-serine 3-phosphatidyltransferase | H(+) + CMP + 3-sn-phosphatidyl-L-serine <-> a CDP-diacylglycerol + L-serine | intracellular | 2.7.8.8 | Bphy_2018 or Bphy_6523 or MetaCyc_GI4Z_6601_MONOMER or MetaCyc_GI4Z_2068_MONOMER | -
MNXR5890_i: CTP:phosphatidate cytidyltransferase | H(+) + diphosphate(3-) + a CDP-diacylglycerol <-> H(+) + a 1,2-diacylglycerol-3-phosphate + CTP(3-) | intracellular | 2.7.7.41 | Bphy_1333 or MetaCyc_GI4Z_1364_MONOMER | -
MNXR7806_i: acyl-CoA:1-acyl-sn-glycerol-3-phosphate 2-O-acyltransferase | a 1,2-diacylglycerol-3-phosphate + CoA <-> 1-acyl-sn-glycerol 3-phosphate + acyl-CoA | intracellular | 2.3.1.51 | Bphy_0403 or Bphy_2322 or Bphy_7109 | -
MNXR6027_i: acyl-CoA:sn-glycerol-3-phosphate 1-O-acyltransferase | CoA + 1-acyl-sn-glycerol 3-phosphate <-> acyl-CoA + sn-glycerol 3-phosphate(2-) | intracellular | 2.3.1.15 | Bphy_0526 or Bphy_0827 or MetaCyc_GI4Z_532_MONOMER or MetaCyc_GI4Z_843_MONOMER | -
MNXR59313_i: Phosphatidylglycerol cholinephosphohydrolase | H2O + sn-glycerol 3-phosphate(2-) <-> H(+) + 1,2-diacyl-sn-glycerol + sn-glycerol 3-phosphate(2-) | intracellular | 3.1.4.3 | Bphy_1546 or Bphy_3755 or Bphy_5529 or Bphy_6939 or Bphy_7067 or Bphy_7081 | -
MNXR1417_i: ATP:1,2-diacylglycerol 3-phosphotransferase | H(+) + a 1,2-diacylglycerol-3-phosphate + ADP <-> ATP + 1,2-diacyl-sn-glycerol | intracellular | 2.7.1.107 | Bphy_2029 or Bphy_7578 or MetaCyc_GI4Z_7656_MONOMER or MetaCyc_GI4Z_2079_MONOMER | -
MNXR26277_i: Phosphatidylcholine cholinephosphohydrolase | H(+) + choline phosphate + 1,2-diacyl-sn-glycerol <-> a 1,2-diacyl-sn-glycero-3-phosphocholine + H2O | intracellular | 3.1.4.3 | Bphy_1546 or Bphy_3755 or Bphy_5529 or Bphy_6939 or Bphy_7067 or Bphy_7081 or MetaCyc_GI4Z_7017_MONOMER or MetaCyc_GI4Z_7145_MONOMER or MetaCyc_GI4Z_7159_MONOMER or MetaCyc_GI4Z_1584_MONOMER | -
MNXR56256_i: Phosphatidylcholine 1-acylhydrolase | H(+) + 2-acylglycerophosphocholine + fatty acid anion <-> H(+) + a 1,2-diacyl-sn-glycero-3-phosphocholine + H2O | intracellular | 3.1.1.32 | - | -
MNXR59236_i: Phosphatidylcholine 2-acylhydrolase | H(+) + fatty acid anion + 1-acylglycerophosphocholine <-> H(+) + a 1,2-diacyl-sn-glycero-3-phosphocholine + H2O | intracellular | 3.1.1.4 | - | -
MNXR25497_i: Phosphatidylcholine phosphatidohydrolase | H(+) + a 1,2-diacylglycerol-3-phosphate + choline <-> a 1,2-diacyl-sn-glycero-3-phosphocholine + H2O | intracellular | 3.1.4.4 | MetaCyc_GI4Z_5490_MONOMER | -
MNXR56065_i: Phosphatidylethanolamine ethanolaminephosphohydrolase | H2O + sn-glycero-3-phosphoethanolamine zwitterion <-> phosphoethanolamine + 1,2-diacyl-sn-glycerol | intracellular | 3.1.4.3 | Bphy_1546 or Bphy_3755 or Bphy_5529 or Bphy_6939 or Bphy_7067 or Bphy_7081 | -
MNXR4097_i: 1,2-diacyl-sn-glycerol 3-phosphate phosphohydrolase | 1,2-diacyl-sn-glycerol + phosphate <-> a 1,2-diacylglycerol-3-phosphate + H2O | intracellular | 3.1.3.4, 3.1.3.81 | Bphy_2029 or Bphy_7578 | -
MNXR6664_i: CDP-diacylglycerol phosphatidylhydrolase | H2O + a CDP-diacylglycerol <-> 2 H(+) + a 1,2-diacylglycerol-3-phosphate + CMP | intracellular | 3.6.1.26 | Bphy_3475 or MetaCyc_GI4Z_3544_MONOMER | -
MNXR61271_i: CTP:1,2-diacyl-sn-glycerol 3-phosphotransferase | H(+) + a 1,2-diacylglycerol-3-phosphate + CDP <-> 1,2-diacyl-sn-glycerol + CTP(3-) | intracellular | 2.7.1.174 | Bphy_2029 or Bphy_7578 | -
MNXR2803_i: sn-Glycero-3-phosphoethanolamine glycerophosphohydrolase | H2O + sn-glycero-3-phosphoethanolamine zwitterion <-> H(+) + ethanolamine + sn-glycerol 3-phosphate(2-) | intracellular | 3.1.4.2, 3.1.4.46 | Bphy_0220 | -
MNXR1921_i: ethanolamine ammonia-lyase (acetaldehyde-forming) | NH4(+) + acetaldehyde <-> ethanolamine | intracellular | 4.3.1.7 | Bphy_0007 or Bphy_0008 or MetaCyc_GI4Z_7_MONOMER or MetaCyc_GI4Z_8_MONOMER | -
MNXR57369_i: L-1-phosphatidylethanolamine:L-serine phosphatidyltransferase | ethanolamine + 3-sn-phosphatidyl-L-serine <-> sn-glycero-3-phosphoethanolamine zwitterion + L-serine | intracellular | 2.7.8.29 | Bphy_2019 or Bphy_5255 | -
MNXR56304_i: Phsophatidyl-L-serine carboxy-lyase | H(+) + 3-sn-phosphatidyl-L-serine <-> CO(2) + sn-glycero-3-phosphoethanolamine zwitterion | intracellular | 4.1.1.65 | Bphy_2019 or Bphy_5255 or MetaCyc_GI4Z_5333_MONOMER or MetaCyc_GI4Z_2069_MONOMER or MetaCyc_GI4Z_3028_MONOMER | -
MNXR2438_i: sn-Glycerol-3-phosphate:NAD+ 2-oxidoreductase | H(+) + NADH(2-) + glycerone phosphate <-> sn-glycerol 3-phosphate(2-) + NAD(+) | intracellular | 1.1.1.261, 1.1.1.8, 1.1.1.94 | Bphy_0270 or MetaCyc_GI4Z_425_MONOMER | -
MNXR2439_i: sn-Glycerol-3-phosphate:NADP+ 2-oxidoreductase | H(+) + NADPH + glycerone phosphate <-> NADP(+) + sn-glycerol 3-phosphate(2-) | intracellular | 1.1.1.261, 1.1.1.94 | Bphy_0270 or MetaCyc_GI4Z_425_MONOMER or MetaCyc_GI4Z_274_MONOMER | -
MNXR55514_i: sn-Glycerol-3-phosphate:(acceptor) 2-oxidoreductase | H(+) + sn-glycerol 3-phosphate(2-) + FAD <-> H(+) + FADH2 + glycerone phosphate | intracellular | 1.1.5.3, 1.1.99.5 | Bphy_0420 | -
MNXR56093_i: Phosphatidylglycerophosphate phosphohydrolase | H2O + 3-(3-sn-phosphatidyl)-sn-glycerol 1-phosphate <-> sn-glycerol 3-phosphate(2-) + phosphate | intracellular | 3.1.3.27 | Bphy_2606 or MetaCyc_GI4Z_2658_MONOMER | -
MNXR2802_i: sn-Glycero-3-phosphocholine glycerophosphohydrolase | H2O + L-alpha-glycerophosphocholine <-> H(+) + sn-glycerol 3-phosphate(2-) + choline | intracellular | 3.1.4.2, 3.1.4.46 | Bphy_0220 | -
MNXR1099_i: CDP-diacylglycerol:sn-glycerol-3-phosphate 3-phosphatidyltransferase | H(+) + CMP + 3-(3-sn-phosphatidyl)-sn-glycerol 1-phosphate <-> a CDP-diacylglycerol + sn-glycerol 3-phosphate(2-) | intracellular | 2.7.8.5 | Bphy_0852 or MetaCyc_GI4Z_868_MONOMER | -
MNXR59314_i: CDP-diacylglycerol:phosphatidylglycerol 3-phosphatidyltransferase | H(+) + CMP + a cardiolipin <-> a CDP-diacylglycerol + sn-glycerol 3-phosphate(2-) | intracellular | 2.7.8.-, 2.7.8.5 | Bphy_0383 or Bphy_1216 or Bphy_1353 or MetaCyc_GI4Z_1384_MONOMER | -
MNXR56282_i: R07390 | alditol + a cardiolipin <-> 2 sn-glycerol 3-phosphate(2-) | intracellular | 2.7.8.- | Bphy_0383 or Bphy_1216 or Bphy_1353 or MetaCyc_GI4Z_1384_MONOMER | -
MNXR56382_i: R02744 | H2O + 2-acylglycerophosphocholine <-> H(+) + L-alpha-glycerophosphocholine + fatty acid anion | intracellular | 3.1.1.5 | MetaCyc_GI4Z_1043_MONOMER | -